I48 (AGStecher/OMM12-Resource): PEPTIDOGLYCANSYN-PWY2
Organism: Bacteroides caecimuris
13 reactions and 9 genes.

1. Phosphoenolpyruvate:UDP-N-acetyl-D-glucosamine 1-carboxyvinyl-transferase (rxn00461_c0), EC 2.5.1.7
   Phosphoenolpyruvate + UDP-N-acetylglucosamine => Phosphate + UDP-N-acetylglucosamine enolpyruvate  (cytosol)
   Genes: QQR16715_1
   KEGG R00660; MetaNetX MNXR105032

2. UDP-N-acetylmuramate:NADP+ oxidoreductase (rxn02284_c0), EC 1.3.1.98, 1.1.1.158
   H+ + NADH + UDP-N-acetylglucosamine enolpyruvate => NAD + UDP-MurNAc  (cytosol)
   Genes: QQR17083_1
   MetaNetX MNXR108012

3. UDP-N-acetylmuramate:L-alanine ligase (ADP-forming) (rxn02286_c0), EC 6.3.2.8
   ATP + L-Alanine + UDP-MurNAc => H+ + ADP + Phosphate + UDP-N-acetylmuramoyl-L-alanine  (cytosol)
   Genes: QQR19098_1
   MetaNetX MNXR105039

4. UDP-N-acetylmuramoyl-L-alanine:D-glutamate ligase(ADP-forming) (rxn02008_c0), EC 6.3.2.9
   ATP + D-Glutamate + UDP-N-acetylmuramoyl-L-alanine => H+ + ADP + Phosphate + UDP-N-acetylmuramoyl-L-alanyl-D-glutamate  (cytosol)
   Genes: QQR19096_1
   KEGG R02783; MetaNetX MNXR105038

5. UDP-N-acetylmuramoyl-L-alanyl-D-glutamate:(L)-meso-2,6-diaminoheptanedioate gamma-ligase (ADP-forming) (rxn02011_c0), EC 6.3.2.13
   ATP + meso-2,6-Diaminopimelate + UDP-N-acetylmuramoyl-L-alanyl-D-glutamate => H+ + ADP + Phosphate + UDP-N-acetylmuramoyl-L-alanyl-D-gamma-glutamyl-meso-2-6-diaminopimelate  (cytosol)
   Genes: QQR19246_1
   KEGG R02788; MetaNetX MNXR107722

6. UDP-N-acetylmuramoyl-L-alanyl-D-glutamyl-meso-2,6-diaminoheptanedioate:D-alanyl-D-alanine ligase(ADP-forming) (rxn03164_c0), EC 6.3.2.10
   ATP + Ala-Ala + UDP-N-acetylmuramoyl-L-alanyl-D-gamma-glutamyl-meso-2-6-diaminopimelate => H+ + ADP + Phosphate + UDP-N-acetylmuramoyl-L-alanyl-D-glutamyl-6-carboxy-L-lysyl-D-alanyl- D-alanine  (cytosol)
   Genes: QQR18941_1
   KEGG R04617; MetaNetX MNXR109004

7. UDP-N-acetylmuramoyl-L-alanyl-gamma-D-glutamyl-meso-2,6-diaminopimeloyl-D-alanyl-D-alanine:undecaprenyl-phosphate phospho-N-acetylmuramoyl-pentapeptide-transferase (rxn03904_c0), EC 2.7.8.13
   UDP-N-acetylmuramoyl-L-alanyl-D-glutamyl-6-carboxy-L-lysyl-D-alanyl- D-alanine + Undecaprenylphosphate <=> UMP + Undecaprenyl-diphospho-N-acetylmuramoyl-L-alanyl-D-glutamyl-meso-2-6-diaminopimeloyl-D-alanyl-D-alanine  (cytosol)
   Genes: QQR19095_1

8. UDPMurAc(oyl-L-Ala-D-gamma-Glu-L-Lys-D-Ala-D-Ala):undecaprenyl-phosphate phospho-N-acetylmuramoyl-pentapeptide-transferase (rxn03903_c0), EC 2.7.8.13
   Undecaprenylphosphate + UDPMurAc(oyl-L-Ala-D-gamma-Glu-L-Lys-D-Ala-D-Ala) <=> UMP + MurAc(oyl-L-Ala-D-gamma-Glu-L-Lys-D-Ala-D-Ala)-diphospho- undecaprenol  (cytosol)
   Genes: QQR19095_1

9. UDP-N-acetyl-D-glucosamine:N-acetyl-alpha-D-muramyl(oyl-L-Ala-gamma-D-Glu-L-Lys-D-Ala-D-Ala)-diphosphoundecaprenol 4-beta-N-acetylglucosaminlytransferase (rxn03933_c0), EC 2.4.1.227
   UDP-N-acetylglucosamine + MurAc(oyl-L-Ala-D-gamma-Glu-L-Lys-D-Ala-D-Ala)-diphospho- undecaprenol <=> UDP + Undecaprenyl-diphospho-N-acetylmuramoyl-(N-acetylglucosamine)-L-alanyl-gamma-D-glutamyl-L-lysyl-D-alanyl-D-alanine  (cytosol)
   Genes: QQR19247_1
   KEGG R05662, R06173; MetaNetX MNXR105036

10. UDP-N-acetyl-D-glucosamine:undecaprenyl-diphospho-N-acetylmuramoyl-L-alanyl-gamma-D-glutamyl-meso-2,6-diaminopimeloyl-D-alanyl-D-alanine 4-beta-N-acetylglucosaminlytransferase (rxn03408_c0), EC 2.4.1.227
   UDP-N-acetylglucosamine + Undecaprenyl-diphospho-N-acetylmuramoyl-L-alanyl-D-glutamyl-meso-2-6-diaminopimeloyl-D-alanyl-D-alanine <=> UDP + Undecaprenyl-diphospho-N-acetylmuramoyl--N-acetylglucosamine-L-ala-D-glu-meso-2-6-diaminopimeloyl-D-ala-D-ala  (cytosol)
   Genes: QQR19247_1

11. UDP-N-acetylmuramate:NADP+ oxidoreductase (rxn02285_c0), EC 1.3.1.98, 1.1.1.158
   H+ + NADPH + UDP-N-acetylglucosamine enolpyruvate => NADP + UDP-MurNAc  (cytosol)
   Genes: QQR17083_1
   MetaNetX MNXR105041

12. D-AlanineD-Alanine ligase (ADP-forming) (rxn00851_c0), EC 6.3.2.4
   ATP + 2 D-Alanine => H+ + ADP + Phosphate + Ala-Ala  (cytosol)
   Genes: QQR18891_1
   KEGG R01150; MetaNetX MNXR95678

13. UDP-N-acetylmuramoyl-L-alanyl-D-glutamyl-L-lysine:alanyl-D-alanine ligase (ADP-forming) (rxn03140_c0), EC 6.3.2.10
   ATP + Ala-Ala + UDP-N-acetylmuramoyl-L-alanyl-D-glutamyl-L-lysine => H+ + ADP + Phosphate + UDP-N-acetylmuramoyl-L-alanyl-D-glutamyl-L-lysyl-D-alanyl-D-alanine  (cytosol)
   Genes: QQR18941_1

Genes: QQR16715_1, QQR18891_1, QQR19096_1, QQR19246_1, QQR17083_1, QQR19098_1, QQR18941_1, QQR19247_1, QQR19095_1